Cardiolipin Biosynthesis CL(18:0/18:0/20:4(8Z,11Z,14Z,17Z)/20:4(8Z,11Z,14Z,17Z)) (SMP0099103, PW100126)

Organism: Drosophila melanogaster
Category: Metabolic

Summary:
Cardiolipin (CL) is an important component of the inner mitochondrial membrane where it constitutes about 20% of the total lipid composition. It is essential for the optimal function of numerous enzymes that are involved in mitochondrial energy metabolism (Wikipedia). Cardiolipin biosynthesis occurs mainly in the mitochondria, but there also exists an alternative synthesis route for CDP-diacylglycerol that takes place in the endoplasmic reticulum. This second route may supplement this pathway. All membrane-localized enzymes are coloured dark green in the image. First, dihydroxyacetone phosphate (or glycerone phosphate) from glycolysis is used by the cytosolic enzyme glycerol-3-phosphate dehydrogenase [NAD(+)] to synthesize sn-glycerol 3-phosphate. Second, the mitochondrial outer membrane enzyme glycerol-3-phosphate acyltransferase esterifies an acyl-group to the sn-1 position of sn-glycerol 3-phosphate to form 1-acyl-sn-glycerol 3-phosphate (lysophosphatidic acid or LPA). Third, the enzyme 1-acyl-sn-glycerol-3-phosphate acyltransferase converts LPA into phosphatidic acid (PA or 1,2-diacyl-sn-glycerol 3-phosphate) by esterifying an acyl-group to the sn-2 position of the glycerol backbone. PA is then transferred to the inner mitochondrial membrane to continue cardiolipin synthesis. Fourth, magnesium-dependent phosphatidate cytidylyltransferase catalyzes the conversion of PA into CDP-diacylglycerol. Fifth, CDP-diacylglycerol--glycerol-3-phosphate 3-phosphatidyltransferase synthesizes phosphatidylglycerophosphate (PGP). Sixth, phosphatidylglycerophosphatase and protein-tyrosine phosphatase dephosphorylates PGP to form phosphatidylglycerol (PG). Last, cardiolipin synthase catalyzes the synthesis of cardiolipin by transferring a phosphatidyl group from a second CDP-diacylglycerol to PG. It requires a divalent metal cation cofactor.

Reactions:
1. NADH + Dihydroxyacetone phosphate + Hydrogen Ion => NAD + Glycerol 3-phosphate; catalysed by Glycerol-3-phosphate dehydrogenase [NAD(+)], cytoplasmic (Gpdh)
2. Stearoyl-CoA + Glycerol 3-phosphate => Coenzyme A + LPA(18:0/0:0); catalysed by BcDNA.GH07066 (mino)
3. Stearoyl-CoA + LPA(18:0/0:0) => Coenzyme A + PA(18:0/18:0); catalysed by 1-acyl-sn-glycerol-3-phosphate acyltransferase (Agpat1)
4. Transport: PA(18:0/18:0) [Mitochondrial Outer Membrane] => PA(18:0/18:0) [Mitochondrial Inner Membrane]
5. Cytidine triphosphate + PA(18:0/18:0) => Pyrophosphate + CDP-DG(18:0/18:0); catalysed by Phosphatidate cytidylyltransferase (CdsA-RA); EC 2.7.7.41
6. CDP-DG(18:0/18:0) + Glycerol 3-phosphate => Cytidine monophosphate + PGP(18:0/18:0); catalysed by CDP-diacylglycerol--glycerol-3-phosphate 3-phosphatidyltransferase (PL D); EC 2.7.8.5
7. Water + PGP(18:0/18:0) => PG(18:0/18:0) + Phosphate; catalysed by Phosphatidylglycerophosphatase and protein-tyrosine phosphatase 1 (PTPMT1)
8. PG(18:0/18:0) + CDP-DG(20:4(8Z,11Z,14Z,17Z)/20:4(8Z,11Z,14Z,17Z)) => Cytidine monophosphate + CL(18:0/18:0/20:4(8Z,11Z,14Z,17Z)/20:4(8Z,11Z,14Z,17Z)); catalysed by Probable cardiolipin synthase (CMP-forming) (CLS)

Linked pathways:
Glycolysis via Dihydroxyacetone phosphate

Proteins:
Phosphatidate cytidylyltransferase (CdsA-RA, B6IDT4); BcDNA.GH07066 (mino, Q9Y137); 1-acyl-sn-glycerol-3-phosphate acyltransferase (Agpat1, Q9VYJ4); Glycerol-3-phosphate dehydrogenase [NAD(+)], cytoplasmic (Gpdh, Q9VML0); CDP-diacylglycerol--glycerol-3-phosphate 3-phosphatidyltransferase (PL D, Q9VE36); Phosphatidylglycerophosphatase and protein-tyrosine phosphatase 1 (PTPMT1, Q9VCI6); Probable cardiolipin synthase (CMP-forming) (CLS, Q9VBN4)

Metabolites:
CDP-DG(18:0/18:0); CDP-DG(20:4(8Z,11Z,14Z,17Z)/20:4(8Z,11Z,14Z,17Z)); CL(18:0/18:0/20:4(8Z,11Z,14Z,17Z)/20:4(8Z,11Z,14Z,17Z)); Coenzyme A; Cytidine monophosphate; Cytidine triphosphate; Dihydroxyacetone phosphate; Glycerol 3-phosphate; Hydrogen Ion; LPA(18:0/0:0); NAD; NADH; PA(18:0/18:0); PG(18:0/18:0); PGP(18:0/18:0); Phosphate; Pyrophosphate; Stearoyl-CoA; Water